Oxidative phosphorylation - Escherichia coli O150:H5 SE15 (commensal)
KEGG pathway ese00190
Organism: Escherichia coli O150:H5 SE15 (commensal) (Prokaryotes > Bacteria > Enterobacteria > Escherichia)
Projected from a reference pathway through KEGG orthologs, so not all of it need apply to this organism.
Class: Metabolism > Energy metabolism

[Reactions]
Succinate + Quinone => Fumarate + Hydroquinone. Quinone + Succinate <=> Hydroquinone + Fumarate (R02164, EC 1.3.5.1). Catalysed by succinate dehydrogenase flavoprotein subunit: ECSF_0656; succinate dehydrogenase iron-sulfur subunit: ECSF_0657; succinate dehydrogenase cytochrome b subunit: ECSF_0654; succinate dehydrogenase membrane anchor subunit: ECSF_0655; succinate dehydrogenase flavoprotein subunit: ECSF_4044; succinate dehydrogenase iron-sulfur subunit: ECSF_4043; succinate dehydrogenase subunit C: ECSF_4042; succinate dehydrogenase subunit D: ECSF_4041.
Ubiquinone + NADH + H+ => Ubiquinol + NAD+. Ubiquinone + NADH + H+ + 4 H+ <=> Ubiquinol + NAD+ + 4 H+ (R11945, EC 7.1.1.2). Catalysed by NADH-quinone oxidoreductase subunit A: ECSF_2165; NADH-quinone oxidoreductase subunit B: ECSF_2164; NADH-quinone oxidoreductase subunit E: ECSF_2162; NADH-quinone oxidoreductase subunit F: ECSF_2161; NADH-quinone oxidoreductase subunit G: ECSF_2160; NADH-quinone oxidoreductase subunit H: ECSF_2159; NADH-quinone oxidoreductase subunit I: ECSF_2158; NADH-quinone oxidoreductase subunit J: ECSF_2157; NADH-quinone oxidoreductase subunit K: ECSF_2156; NADH-quinone oxidoreductase subunit L: ECSF_2155; NADH-quinone oxidoreductase subunit M: ECSF_2154; NADH-quinone oxidoreductase subunit N: ECSF_2153; NADH-quinone oxidoreductase subunit C/D: ECSF_2163.

[Other genes on the map]
ECSF_1009: NADH dehydrogenase [K03885; EC 1.6.5.9]
ECSF_0388: cytochrome O ubiquinol oxidase C subunit [K02257; EC 2.5.1.141]
ECSF_0389: cytochrome O ubiquinol oxidase subunit IV [K02300]
ECSF_0390: cytochrome O ubiquinol oxidase subunit III [K02299]
ECSF_0391: cytochrome O ubiquinol oxidase subunit I [K02298; EC 7.1.1.3]
ECSF_0392: cytochrome O ubiquinol oxidase subunit II [K02297; EC 7.1.1.3]
ECSF_0892: cytochrome D ubiquinol oxidase subunit I [K00425; EC 7.1.1.7]
ECSF_0666: cytochrome d ubiquinol oxidase subunit I [K00425; EC 7.1.1.7]
ECSF_0893: cytochrome D ubiquinol oxidase subunit II [K00426; EC 7.1.1.7]
ECSF_0667: cytochrome d ubiquinol oxidase subunit II [K00426; EC 7.1.1.7]
ECSF_3582: ATP synthase alpha subunit [K02111; EC 7.1.2.2, 7.2.2.1]
ECSF_3580: ATP synthase beta subunit [K02112; EC 7.1.2.2, 7.2.2.1]
ECSF_3581: ATP synthase gamma subunit [K02115]
ECSF_3583: ATP synthase delta subunit [K02113]
ECSF_3579: ATP synthase epsilon subunit [K02114]
ECSF_3586: ATP synthase subunit A [K02108]
ECSF_3584: ATP synthase subunit B [K02109]
ECSF_3585: ATP synthase subunit C [K02110]
ECSF_4116: inorganic pyrophosphatase [K01507; EC 3.6.1.1]
ECSF_2342: polyphosphate kinase [K00937; EC 2.7.4.1]

[Modules complete in this genome]
Fumarate reductase, prokaryotes (M00150)
NADH:quinone oxidoreductase, prokaryotes (M00144)
Succinate dehydrogenase, prokaryotes (M00149)
Cytochrome o ubiquinol oxidase (M00417)
F-type ATPase, prokaryotes and chloroplasts (M00157)
